# Riboflavin metabolism - Burkholderia multivorans DDS 15A-1
KEGG pathway bmk00740
Organism: Burkholderia multivorans DDS 15A-1 (Prokaryotes > Bacteria > Betaproteobacteria > Burkholderia)
Genes are placed on KEGG's reference pathway by orthology. The organism may not use every step.
Class: Metabolism > Metabolism of cofactors and vitamins

[Riboflavin biosynthesis, plants and bacteria, GTP => riboflavin/FMN/FAD (module M00125, partly present)]
1. GTP => 2,5-Diamino-6-(5-phospho-D-ribosylamino)pyrimidin-4(3H)-one. GTP + 4 H2O <=> Formate + 2,5-Diamino-6-(5-phospho-D-ribosylamino)pyrimidin-4(3H)-one + 2 Orthophosphate (R00425, EC 3.5.4.25). Catalysed by GTP cyclohydrolase II: ribA (DM80_5265); 3,4-dihydroxy 2-butanone 4-phosphate synthase / GTP cyclohydrolase II: ribB (DM80_742).
2. 2,5-Diamino-6-(5-phospho-D-ribosylamino)pyrimidin-4(3H)-one => 5-Amino-6-(5'-phosphoribosylamino)uracil. 2,5-Diamino-6-(5-phospho-D-ribosylamino)pyrimidin-4(3H)-one + H2O <=> 5-Amino-6-(5'-phosphoribosylamino)uracil + Ammonia (R03459, EC 3.5.4.26). Catalysed by diaminohydroxyphosphoribosylaminopyrimidine deaminase / 5-amino-6-(5-phosphoribosylamino)uracil reductase: ribD (DM80_739).
3. 5-Amino-6-(5'-phosphoribosylamino)uracil => 5-Amino-6-(5'-phospho-D-ribitylamino)uracil. 5-Amino-6-(5'-phospho-D-ribitylamino)uracil + NADP+ <=> 5-Amino-6-(5'-phosphoribosylamino)uracil + NADPH + H+ (R03458, EC 1.1.1.193). Catalysed by diaminohydroxyphosphoribosylaminopyrimidine deaminase / 5-amino-6-(5-phosphoribosylamino)uracil reductase: ribD.
4. 5-Amino-6-(5'-phospho-D-ribitylamino)uracil => 5-Amino-6-(1-D-ribitylamino)uracil. Reaction R07280. No gene is listed for this step.
5. New starting compound: D-Ribulose 5-phosphate => L-3,4-Dihydroxybutan-2-one 4-phosphate. D-Ribulose 5-phosphate <=> L-3,4-Dihydroxybutan-2-one 4-phosphate + Formate (R07281, EC 4.1.99.12). Catalysed by 3,4-dihydroxy 2-butanone 4-phosphate synthase: ribB (DM80_2231); 3,4-dihydroxy 2-butanone 4-phosphate synthase / GTP cyclohydrolase II: ribB.
6. 5-Amino-6-(1-D-ribitylamino)uracil + L-3,4-Dihydroxybutan-2-one 4-phosphate => 6,7-Dimethyl-8-(D-ribityl)lumazine. 5-Amino-6-(1-D-ribitylamino)uracil + L-3,4-Dihydroxybutan-2-one 4-phosphate <=> 6,7-Dimethyl-8-(D-ribityl)lumazine + 2 H2O + Orthophosphate (R04457, EC 2.5.1.78). Catalysed by 6,7-dimethyl-8-ribityllumazine synthase: ribH (DM80_743).
7. 6,7-Dimethyl-8-(D-ribityl)lumazine => Riboflavin. 2 6,7-Dimethyl-8-(D-ribityl)lumazine <=> Riboflavin + 5-Amino-6-(1-D-ribitylamino)uracil (R00066, EC 2.5.1.9). Catalysed by riboflavin synthase: ribE (DM80_740).
8. Riboflavin => FMN. ATP + Riboflavin <=> ADP + FMN (R00549, EC 2.7.1.26). Catalysed by riboflavin kinase / FMN adenylyltransferase: ribF (DM80_2451).
9. FMN => FAD. ATP + FMN <=> Diphosphate + FAD (R00161, EC 2.7.7.2). Catalysed by riboflavin kinase / FMN adenylyltransferase: ribF.

[Further reactions]
  FMN => Reduced FMN. Reduced FMN + NAD+ <=> FMN + NADH + H+ (R05705, EC 1.5.1.36). Catalysed by flavin reductase (NADH): DM80_4251, hpaC (DM80_4266); flavin-dependent trigonelline monooxygenase, reductase component: DM80_6570, DM80_6575.
  Reduced FMN => Dimethylbenzimidazole. Reduced FMN + Oxygen <=> Dimethylbenzimidazole + D-Erythrose 4-phosphate + H2O (R09083, EC 1.13.11.79). Catalysed by 5,6-dimethylbenzimidazole synthase: bluB (DM80_861).
  Dimethylallyl phosphate + Reduced FMN => Prenylated FMNH2. Dimethylallyl phosphate + Reduced FMN <=> Prenylated FMNH2 + Orthophosphate (R11225, EC 2.5.1.129). Catalysed by flavin prenyltransferase: DM80_1170, DM80_4994.
  FMN => Reduced FMN. Reduced FMN + NADP+ <=> FMN + NADPH + H+ (R05706, EC 1.5.1.38). Catalysed by FMN reductase: DM80_4873, msuE (DM80_6558).
  Riboflavin => Reduced riboflavin. Reduced riboflavin + NAD+ <=> Riboflavin + NADH + H+ (R09750, EC 1.5.1.36). Catalysed by flavin reductase (NADH): DM80_4251, hpaC.
  FAD => FADH2. FADH2 + NAD+ <=> FAD + NADH + H+ (R09748, EC 1.5.1.36). Catalysed by flavin reductase (NADH): DM80_4251, hpaC; flavin-dependent trigonelline monooxygenase, reductase component: DM80_6570, DM80_6575.
  Dimethylallyl diphosphate => Dimethylallyl phosphate. Dimethylallyl diphosphate + H2O <=> Dimethylallyl phosphate + Orthophosphate (R12896, EC 3.6.1.-). Catalysed by ADP-ribose diphosphatase: DM80_2730.

[Compounds on the reference map, across all species]
FAD; GTP; FMN; D-Ribulose 5-phosphate; Dimethylallyl diphosphate; Riboflavin; Ribitol; Reduced riboflavin; 5-Amino-6-(5'-phosphoribosylamino)uracil; 2,5-Diamino-6-(5-phospho-D-ribosylamino)pyrimidin-4(3H)-one; FADH2; Prenol; Lumichrome; Reduced FMN; Dimethylbenzimidazole; 6,7-Dimethyl-8-(D-ribityl)lumazine; 5-Amino-6-(5'-phospho-D-ribitylamino)uracil; 5-Amino-6-(1-D-ribitylamino)uracil; 7-Hydroxy-6-methyl-8-ribityllumazine; L-3,4-Dihydroxybutan-2-one 4-phosphate; 2-Amino-5-formylamino-6-(5-phospho-D-ribosylamino)pyrimidin-4(3H)-one; 2,5-Diamino-6-(5-phospho-D-ribitylamino)pyrimidin-4(3H)-one; Dimethylallyl phosphate; Prenylated FMNH2

[Related pathways]
  Pentose phosphate pathway; Pentose and glucuronate interconversions; Purine metabolism; Porphyrin metabolism; Terpenoid backbone biosynthesis
